A KEGG organism pathway
Organism: Salmonella enterica subsp. enterica serovar Typhi CT18 (Prokaryotes > Bacteria > Enterobacteria > Salmonella)
Projected from a reference pathway through KEGG orthologs, so not all of it need apply to this organism.

Reactions
5-Carboxy-2-pentenoyl-CoA => (3S)-3-Hydroxyadipyl-CoA. 5-Carboxy-2-pentenoyl-CoA + H2O <=> (3S)-3-Hydroxyadipyl-CoA (R06942, EC 4.2.1.17). Catalysed by 3-hydroxyacyl-CoA dehydrogenase / enoyl-CoA hydratase / 3-hydroxybutyryl-CoA epimerase: STY2620; 3-hydroxyacyl-CoA dehydrogenase / enoyl-CoA hydratase / 3-hydroxybutyryl-CoA epimerase / enoyl-CoA isomerase: fadB (STY3577).
(3S)-3-Hydroxyadipyl-CoA => 3-Oxoadipyl-CoA. (3S)-3-Hydroxyadipyl-CoA + NAD+ <=> 3-Oxoadipyl-CoA + NADH + H+ (R06941, EC 1.1.1.35). Catalysed by 3-hydroxyacyl-CoA dehydrogenase / enoyl-CoA hydratase / 3-hydroxybutyryl-CoA epimerase: STY2620; 3-hydroxyacyl-CoA dehydrogenase / enoyl-CoA hydratase / 3-hydroxybutyryl-CoA epimerase / enoyl-CoA isomerase: fadB.

The pathway described above: Caprolactam degradation - Salmonella enterica subsp. enterica serovar Typhi CT18
KEGG pathway sty00930
Class: Metabolism > Xenobiotics biodegradation and metabolism
